# Cardiolipin Biosynthesis CL(14:0/22:5(7Z,10Z,13Z,16Z,19Z)/20:2(11Z,14Z)/18:1(9Z)) (SMP0661756)

Organism: Rattus norvegicus
Category: Metabolite Pathway / Metabolic
Propagated by homology from SMP0221238

## Summary
Cardiolipin (CL) is an important component of the inner mitochondrial membrane where it constitutes about 20% of the total lipid composition. It is essential for the optimal function of numerous enzymes that are involved in mitochondrial energy metabolism (Wikipedia). Cardiolipin biosynthesis occurs mainly in the mitochondria, but there also exists an alternative synthesis route for CDP-diacylglycerol that takes place in the endoplasmic reticulum. This second route may supplement this pathway. All membrane-localized enzymes are coloured dark green in the image. First, dihydroxyacetone phosphate (or glycerone phosphate) from glycolysis is used by the cytosolic enzyme glycerol-3-phosphate dehydrogenase [NAD(+)] to synthesize sn-glycerol 3-phosphate. Second, the mitochondrial outer membrane enzyme glycerol-3-phosphate acyltransferase esterifies an acyl-group to the sn-1 position of sn-glycerol 3-phosphate to form 1-acyl-sn-glycerol 3-phosphate (lysophosphatidic acid or LPA). Third, the enzyme 1-acyl-sn-glycerol-3-phosphate acyltransferase converts LPA into phosphatidic acid (PA or 1,2-diacyl-sn-glycerol 3-phosphate) by esterifying an acyl-group to the sn-2 position of the glycerol backbone. PA is then transferred to the inner mitochondrial membrane to continue cardiolipin synthesis. Fourth, magnesium-dependent phosphatidate cytidylyltransferase catalyzes the conversion of PA into CDP-diacylglycerol. Fifth, CDP-diacylglycerol--glycerol-3-phosphate 3-phosphatidyltransferase synthesizes phosphatidylglycerophosphate (PGP). Sixth, phosphatidylglycerophosphatase and protein-tyrosine phosphatase dephosphorylates PGP to form phosphatidylglycerol (PG). Last, cardiolipin synthase catalyzes the synthesis of cardiolipin by transferring a phosphatidyl group from a second CDP-diacylglycerol to PG. It requires a divalent metal cation cofactor.

## References
PMID 15057822, PMID 22673903, PMID 15489334, PMID 15632090